A KEGG organism pathway
Organism: Pleionea litopenaei (Prokaryotes > Bacteria > other Gammaproteobacteria > Pleionea) (part 7 of 7)
Projected from a reference pathway through KEGG orthologs, so not all of it need apply to this organism.

## Further reactions
* Reduced FMN <=> Prenylated FMNH2. Dimethylallyl phosphate + Reduced FMN <=> Prenylated FMNH2 + Orthophosphate (R11225, EC 2.5.1.129). Catalysed by flavin prenyltransferase: Q9312_06875.
* S-(Hydroxymethyl)glutathione <=> S-Formylglutathione. S-(Hydroxymethyl)glutathione + NAD+ <=> S-Formylglutathione + NADH + H+ (R06983, EC 1.1.1.284). Catalysed by S-(hydroxymethyl)glutathione dehydrogenase / alcohol dehydrogenase: Q9312_00675.
* S-Formylglutathione <=> Formate. S-Formylglutathione + H2O <=> Formate + Glutathione (R00527, EC 3.1.2.12). Catalysed by S-formylglutathione hydrolase: fghA (Q9312_00680).
* Molybdoenzyme molybdenum cofactor <=> Guanylyl molybdenum cofactor. Molybdoenzyme molybdenum cofactor + GTP <=> Guanylyl molybdenum cofactor + Diphosphate (R11581, EC 2.7.7.77). Catalysed by molybdenum cofactor guanylyltransferase: Q9312_10055.
* Molybdoenzyme molybdenum cofactor <=> Cytidylyl molybdenum cofactor. Molybdoenzyme molybdenum cofactor + CTP <=> Cytidylyl molybdenum cofactor + Diphosphate (R11582, EC 2.7.7.76). Catalysed by molybdenum cofactor cytidylyltransferase: Q9312_04225.
* 5-Oxoproline <=> L-Glutamate. ATP + 5-Oxoproline + 2 H2O <=> ADP + Orthophosphate + L-Glutamate (R00251, EC 3.5.2.9). Catalysed by 5-oxoprolinase (ATP-hydrolysing): Q9312_13710.
* Propanoate <=> Propanoyl-CoA. ATP + Propanoate + CoA <=> AMP + Diphosphate + Propanoyl-CoA (R00925, EC 6.2.1.1, 6.2.1.17). Catalysed by acetyl-CoA synthetase: acs; propionyl-CoA synthetase: Q9312_10065.
* D-Tagatose 6-phosphate <=> D-Tagatose 1,6-bisphosphate. D-Tagatose 6-phosphate + ATP <=> D-Tagatose 1,6-bisphosphate + ADP (R03236, EC 2.7.1.11). Catalysed by ATP-dependent phosphofructokinase / diphosphate-dependent phosphofructokinase: Q9312_06885.
* myo-Inositol 4-phosphate <=> myo-Inositol. myo-Inositol 4-phosphate + H2O <=> myo-Inositol + Orthophosphate (R01186, EC 3.1.3.25). Catalysed by myo-inositol-1(or 4)-monophosphatase: Q9312_01460.
* 3,4-Dihydroxymandelaldehyde <=> 3,4-Dihydroxyphenylethyleneglycol. 3,4-Dihydroxyphenylethyleneglycol + NAD+ <=> 3,4-Dihydroxymandelaldehyde + NADH + H+ (R04880, EC 1.1.1.1). Catalysed by S-(hydroxymethyl)glutathione dehydrogenase / alcohol dehydrogenase: Q9312_00675.
* L-Glutamate 5-semialdehyde <=> L-Glutamate. L-Glutamate 5-semialdehyde + NAD+ + H2O <=> L-Glutamate + NADH + H+ (R00245, EC 1.2.1.88). Catalysed by RHH-type transcriptional regulator, proline utilization regulon repressor / proline dehydrogenase / delta 1-pyrroline-5-carboxylate dehydrogenase: putA.
* 3'-Phosphoadenylyl sulfate <=> Adenylyl sulfate. 3'-Phosphoadenylyl sulfate + H2O <=> Adenylyl sulfate + Orthophosphate (R00508, EC 3.1.3.7). Catalysed by 3'(2'), 5'-bisphosphate nucleotidase: cysQ (Q9312_11240).
* sn-Glycerol 3-phosphate <=> Glycerone phosphate. sn-Glycerol 3-phosphate + NAD+ <=> Glycerone phosphate + NADH + H+ (R00842, EC 1.1.1.94). Catalysed by glycerol-3-phosphate dehydrogenase (NAD(P)+): gpsA (Q9312_11160).
* sn-Glycerol 3-phosphate <=> Glycerone phosphate. sn-Glycerol 3-phosphate + NADP+ <=> Glycerone phosphate + NADPH + H+ (R00844, EC 1.1.1.94). Catalysed by glycerol-3-phosphate dehydrogenase (NAD(P)+): gpsA.
* sn-Glycerol 3-phosphate <=> 1-Acyl-sn-glycerol 3-phosphate. Acyl phosphate + sn-Glycerol 3-phosphate <=> 1-Acyl-sn-glycerol 3-phosphate + Orthophosphate (R12241, EC 2.3.1.275). Catalysed by acyl phosphate:glycerol-3-phosphate acyltransferase: plsY (Q9312_10180).
* 1-Organyl-2-lyso-sn-glycero-3-phosphocholine <=> 1-Radyl-2-acyl-sn-glycero-3-phosphocholine. 1-Radyl-2-acyl-sn-glycero-3-phosphocholine + H2O <=> 1-Organyl-2-lyso-sn-glycero-3-phosphocholine + Carboxylate (R07387, EC 3.1.1.4). Catalysed by phospholipase A1/A2: Q9312_13755.
* 1,2-Diacyl-sn-glycerol <=> Phosphatidate. ATP + 1,2-Diacyl-sn-glycerol <=> ADP + Phosphatidate (R02240, EC 2.7.1.107). Catalysed by diacylglycerol kinase (ATP): Q9312_15515.
* N-Acetyl-D-glucosamine 6-phosphate <=> D-Glucosamine 6-phosphate. N-Acetyl-D-glucosamine 6-phosphate + H2O <=> D-Glucosamine 6-phosphate + Acetate (R02059, EC 3.5.1.25). Catalysed by N-acetylglucosamine-6-phosphate deacetylase: nagA (Q9312_15660).
* Phytic acid <=> D-myo-Inositol 1,2,4,5,6-pentakisphosphate. Phytic acid + H2O <=> D-myo-Inositol 1,2,4,5,6-pentakisphosphate + Orthophosphate (R03371, EC 3.1.3.8). Catalysed by 3-phytase: Q9312_05875.
* Globotriaosylceramide <=> Globoside. H2O + Globoside <=> N-Acetyl-D-galactosamine + Globotriaosylceramide (R05963, EC 3.2.1.52). Catalysed by hexosaminidase: Q9312_15645.
* GM3 <=> GM2. GM2 + H2O <=> GM3 + N-Acetyl-D-galactosamine (R06004, EC 3.2.1.52). Catalysed by hexosaminidase: Q9312_15645.
* Pectate <=> 4-(4-Deoxy-alpha-D-gluc-4-enuronosyl)-D-galacturonate. Pectate <=> 4-(4-Deoxy-alpha-D-gluc-4-enuronosyl)-D-galacturonate + Pectate (R02361, EC 4.2.2.2). Catalysed by pectate lyase: Q9312_05050.
* CDP-diacylglycerol <=> Phosphatidylglycerophosphate. CDP-diacylglycerol + sn-Glycerol 3-phosphate <=> CMP + Phosphatidylglycerophosphate (R01801, EC 2.7.8.5). Catalysed by CDP-diacylglycerol---glycerol-3-phosphate 3-phosphatidyltransferase: pgsA (Q9312_03960).
* Phosphatidylglycerophosphate <=> Phosphatidylglycerol. Phosphatidylglycerophosphate + H2O <=> Phosphatidylglycerol + Orthophosphate (R02029, EC 3.1.3.27). Catalysed by phosphatidylglycerophosphatase A: Q9312_15750.
* CDP-diacylglycerol + Phosphatidylglycerol <=> Cardiolipin. Phosphatidylglycerol + CDP-diacylglycerol <=> Cardiolipin + CMP (R02030, EC 2.7.8.41). Catalysed by cardiolipin synthase (CMP-forming): Q9312_01125.
* D-Glucose 6-phosphate <=> D-Glucose. ATP + D-Glucose <=> ADP + D-Glucose 6-phosphate (R00299, EC 2.7.1.2). Catalysed by glucokinase: glk.
* D-Glucose 6-phosphate <=> D-Fructose 6-phosphate (R00771, EC 5.3.1.9). Catalysed by glucose-6-phosphate isomerase: pgi.
* D-Ornithine <=> 5-Amino-2-oxopentanoic acid. D-Ornithine + 2-Oxo acid <=> 5-Amino-2-oxopentanoic acid + D-Amino acid (R02459, EC 2.6.1.21). Catalysed by D-alanine transaminase: Q9312_15210.
* Lactosylceramide sulfate <=> Gangliotriaosylceramide-II3 sulfate. Gangliotriaosylceramide-II3 sulfate + H2O <=> Lactosylceramide sulfate + N-Acetyl-D-galactosamine (R12963, EC 3.2.1.52). Catalysed by hexosaminidase: Q9312_15645.
* Glutathione <=> Cys-Gly. Glutathione + H2O <=> Cys-Gly + L-Glutamate (R00494, EC 3.4.19.13). Catalysed by gamma-glutamyltranspeptidase / glutathione hydrolase: ggt (Q9312_02010).
* Cys-Gly <=> Glycine + L-Cysteine. Cys-Gly + H2O <=> L-Cysteine + Glycine (R00899, EC 3.4.11.1, 3.4.11.2, 3.4.11.23, 3.4.13.-). Catalysed by leucyl aminopeptidase: pepA (Q9312_05800), Q9312_17305, Q9312_17610; aminopeptidase N: pepN (Q9312_03595); dipeptidase D: Q9312_16785; PepB aminopeptidase: pepB (Q9312_09690).
* Glutathione <=> (5-L-Glutamyl)-L-amino acid. Glutathione + L-Amino acid <=> Cys-Gly + (5-L-Glutamyl)-L-amino acid (R01262, EC 2.3.2.2). Catalysed by gamma-glutamyltranspeptidase / glutathione hydrolase: ggt.
* Glutathione <=> R-S-Glutathione. RX + Glutathione <=> Halide + R-S-Glutathione (R03522, EC 2.5.1.18). Catalysed by glutathione S-transferase: Q9312_00140, Q9312_11465, Q9312_13105.
* R-S-Glutathione <=> R-S-Cysteinylglycine. R-S-Glutathione + H2O <=> R-S-Cysteinylglycine + L-Glutamate (R03916, EC 2.3.2.2). Catalysed by gamma-glutamyltranspeptidase / glutathione hydrolase: ggt.
* R-S-Cysteinylglycine <=> S-Substituted L-cysteine. R-S-Cysteinylglycine + H2O <=> S-Substituted L-cysteine + Glycine (R04951, EC 3.4.11.1, 3.4.11.2, 3.4.11.23, 3.4.13.-). Catalysed by leucyl aminopeptidase: pepA, Q9312_17305, Q9312_17610; aminopeptidase N: pepN; dipeptidase D: Q9312_16785; PepB aminopeptidase: pepB.
* Glutathione disulfide <=> Glutathione. 2 Glutathione + NADP+ <=> Glutathione disulfide + NADPH + H+ (R00115, EC 1.8.1.7). Catalysed by glutathione reductase (NADPH): gorA (Q9312_12120).
* Glutathione <=> 5-Oxoproline + Cys-Gly. Glutathione <=> Cys-Gly + 5-Oxoproline (R11861, EC 4.3.2.7). Catalysed by glutathione-specific gamma-glutamylcyclotransferase: Q9312_03165.
* Glutathione disulfide <=> Glutathione. 2 Glutathione + ROOH <=> Glutathione disulfide + H2O + ROH (R12578, EC 1.11.1.27). Catalysed by glutaredoxin/glutathione-dependent peroxiredoxin: Q9312_16920.
* Peptide <=> L-Proline. Peptide + H2O <=> L-Proline + Peptide (R00135, EC 3.4.11.5). Catalysed by proline iminopeptidase: pip (Q9312_11555).
* 4-Hydroxy-2-oxoglutarate <=> Glyoxylate. 4-Hydroxy-2-oxoglutarate <=> Pyruvate + Glyoxylate (R00470, EC 4.1.3.42). Catalysed by 2-dehydro-3-deoxyphosphogluconate aldolase / (4S)-4-hydroxy-2-oxoglutarate aldolase: Q9312_18465.
* L-Asparagine <=> L-Aspartate. L-Asparagine + H2O <=> L-Aspartate + Ammonia (R00485, EC 3.5.1.1). Catalysed by L-asparaginase: ansA (Q9312_03645); L-asparaginase / beta-aspartyl-peptidase: Q9312_05140.
* Nitrile <=> Ammonia. Nitrile + 2 H2O <=> Carboxylate + Ammonia (R00540, EC 3.5.5.1). Catalysed by nitrilase: Q9312_11915.
* L-Asparagine <=> L-Aspartate. ATP + L-Aspartate + L-Glutamine + H2O <=> AMP + Diphosphate + L-Asparagine + L-Glutamate (R00578, EC 6.3.5.4). Catalysed by asparagine synthase (glutamine-hydrolysing): asnB (Q9312_03210), asnB (Q9312_13285), asnB (Q9312_16845).
* ITP <=> IMP. ITP + H2O <=> IMP + Diphosphate (R00720, EC 3.6.1.66). Catalysed by XTP/dITP diphosphohydrolase: rdgB; nucleoside triphosphate diphosphatase: mazG.
* ITP <=> IDP. ATP + IDP <=> ADP + ITP (R00722, EC 2.7.4.6). Catalysed by nucleoside-diphosphate kinase: ndk.
* Ethanol <=> Acetaldehyde. Ethanol + NADP+ <=> Acetaldehyde + NADPH + H+ (R00746, EC 1.1.1.2). Catalysed by alcohol dehydrogenase (NADP+): Q9312_02470, Q9312_03975.
* Ethanol <=> Acetaldehyde. Ethanol + NAD+ <=> Acetaldehyde + NADH + H+ (R00754, EC 1.1.1.1). Catalysed by S-(hydroxymethyl)glutathione dehydrogenase / alcohol dehydrogenase: Q9312_00675.
* ADP-ribose <=> D-Ribose 5-phosphate. ADP-ribose + H2O <=> AMP + D-Ribose 5-phosphate (R01054, EC 3.6.1.13, 3.6.1.-). Catalysed by ADP-ribose diphosphatase: Q9312_09025, Q9312_11815; ADP compounds hydrolase: nudE (Q9312_11245).
* 2-Oxosuccinamate <=> Oxaloacetate. 2-Oxosuccinamate + H2O <=> Oxaloacetate + Ammonia (R00348, EC 3.5.1.3). Catalysed by omega-amidase: Q9312_18270.
* Cob(I)alamin <=> Cobamide coenzyme. ATP + Cob(I)alamin <=> Triphosphate + Cobamide coenzyme (R01492, EC 2.5.1.17). Catalysed by cob(I)alamin adenosyltransferase: Q9312_06320; cob(I)alamin adenosyltransferase: cobO.
* Deoxycytidine <=> dCMP. dCMP + H2O <=> Deoxycytidine + Orthophosphate (R01664, EC 3.1.3.5, 3.1.3.89). Catalysed by 5'-nucleotidase: Q9312_04295; 5'/3'-nucleotidase: surE; 5'-deoxynucleotidase: yfbR.
* Pyridoxal <=> Pyridoxamine. Pyridoxamine + H2O + Oxygen <=> Pyridoxal + Ammonia + Hydrogen peroxide (R01710, EC 1.4.3.5). Catalysed by pyridoxamine 5'-phosphate oxidase: pdxH.
* Pyridoxal <=> Pyridoxine. Pyridoxine + Oxygen <=> Pyridoxal + Hydrogen peroxide (R01711, EC 1.4.3.5). Catalysed by pyridoxamine 5'-phosphate oxidase: pdxH.
* (R)-S-Lactoylglutathione <=> (R)-Lactate. (R)-S-Lactoylglutathione + H2O <=> Glutathione + (R)-Lactate (R01736, EC 3.1.2.6). Catalysed by hydroxyacylglutathione hydrolase: gloB (Q9312_06105).
* O-Acetyl-L-homoserine <=> L-Homoserine. Acetyl-CoA + L-Homoserine <=> CoA + O-Acetyl-L-homoserine (R01776, EC 2.3.1.31). Catalysed by homoserine O-acetyltransferase/O-succinyltransferase: Q9312_10750.
* D-Glucosamine <=> D-Glucosamine 6-phosphate. ATP + D-Glucosamine <=> ADP + D-Glucosamine 6-phosphate (R01961, EC 2.7.1.8). Catalysed by glucosamine kinase: Q9312_15650.
* O-Acetyl-L-homoserine <=> L-Homocysteine. O-Acetyl-L-homoserine + Thiosulfate + Thioredoxin + H+ <=> L-Homocysteine + Sulfite + Thioredoxin disulfide + Acetate (R02026). Catalysed by cystathionine gamma-synthase: metB.
* Arachidonate <=> Phosphatidylcholine. Phosphatidylcholine + H2O <=> 1-Acyl-sn-glycero-3-phosphocholine + Arachidonate (R01317, EC 3.1.1.4). Catalysed by phospholipase A1/A2: Q9312_13755.
* Nicotinamide-beta-riboside <=> Nicotinamide D-ribonucleotide. Nicotinamide D-ribonucleotide + H2O <=> Nicotinamide-beta-riboside + Orthophosphate (R02323, EC 3.1.3.5). Catalysed by 5'-nucleotidase: Q9312_04295; 5'/3'-nucleotidase: surE.
* Nicotinamide D-ribonucleotide <=> NAD+. NAD+ + H2O <=> AMP + Nicotinamide D-ribonucleotide (R00103, EC 3.6.1.22, 3.6.1.9). Catalysed by NAD+ diphosphatase: nudC; nucleoside triphosphate diphosphatase: mazG.
* Nicotinamide D-ribonucleotide <=> NAD+. ATP + Nicotinamide D-ribonucleotide <=> Diphosphate + NAD+ (R00137, EC 2.7.7.18). Catalysed by nicotinate-nucleotide adenylyltransferase: Q9312_11820, nadD.
* Nicotinamide D-ribonucleotide <=> Nicotinate D-ribonucleotide. Nicotinamide D-ribonucleotide + H2O <=> Nicotinate D-ribonucleotide + Ammonia (R02322, EC 3.5.1.42). Catalysed by nicotinamide-nucleotide amidase: Q9312_03415.
* Deoxyuridine <=> dUMP. dUMP + H2O <=> Deoxyuridine + Orthophosphate (R02102, EC 3.1.3.5, 3.1.3.89). Catalysed by 5'-nucleotidase: Q9312_04295; 5'/3'-nucleotidase: surE; 5'-deoxynucleotidase: yfbR.
* (R)-S-Lactoylglutathione <=> Methylglyoxal. (R)-S-Lactoylglutathione <=> Glutathione + Methylglyoxal (R02530, EC 4.4.1.5). Catalysed by lactoylglutathione lyase: Q9312_00245.
* beta-D-Fructose 6-phosphate <=> alpha-D-Glucose 6-phosphate. alpha-D-Glucose 6-phosphate <=> beta-D-Fructose 6-phosphate (R02740, EC 5.3.1.9). Catalysed by glucose-6-phosphate isomerase: pgi.
* 3-Oxoacyl-[acyl-carrier protein] <=> (3R)-3-Hydroxyacyl-[acyl-carrier protein]. (3R)-3-Hydroxyacyl-[acyl-carrier protein] + NADP+ <=> 3-Oxoacyl-[acyl-carrier protein] + NADPH + H+ (R02767, EC 1.1.1.100). Catalysed by 3-oxoacyl-[acyl-carrier protein] reductase: fabG, Q9312_05385, Q9312_09555.
* (3R)-3-Hydroxyacyl-[acyl-carrier protein] <=> trans-2,3-Dehydroacyl-[acyl-carrier protein]. (3R)-3-Hydroxyacyl-[acyl-carrier protein] <=> trans-2,3-Dehydroacyl-[acyl-carrier protein] + H2O (R10208, EC 4.2.1.59). Catalysed by 3-hydroxyacyl-[acyl-carrier protein] dehydratase / trans-2-decenoyl-[acyl-carrier protein] isomerase: fabA; 3-hydroxyacyl-[acyl-carrier-protein] dehydratase: fabZ.
* UDP-N-acetylmuramoyl-L-alanine <=> UDP-N-acetylmuramoyl-L-alanyl-D-glutamate. ATP + UDP-N-acetylmuramoyl-L-alanine + D-Glutamate <=> ADP + Orthophosphate + UDP-N-acetylmuramoyl-L-alanyl-D-glutamate (R02783, EC 6.3.2.9). Catalysed by UDP-N-acetylmuramoylalanine--D-glutamate ligase: murD (Q9312_07110).
* UDP-N-acetylmuramoyl-L-alanyl-gamma-D-glutamyl-L-lysine <=> UDPMurNAc(oyl-L-Ala-D-gamma-Glu-L-Lys-D-Ala-D-Ala). ATP + UDP-N-acetylmuramoyl-L-alanyl-gamma-D-glutamyl-L-lysine + D-Alanyl-D-alanine <=> ADP + Orthophosphate + UDPMurNAc(oyl-L-Ala-D-gamma-Glu-L-Lys-D-Ala-D-Ala) (R04573, EC 6.3.2.10). Catalysed by UDP-N-acetylmuramoyl-tripeptide--D-alanyl-D-alanine ligase: murF.
* UDPMurNAc(oyl-L-Ala-D-gamma-Glu-L-Lys-D-Ala-D-Ala) <=> MurAc(oyl-L-Ala-D-gamma-Glu-L-Lys-D-Ala-D-Ala)-diphospho-undecaprenol. UDPMurNAc(oyl-L-Ala-D-gamma-Glu-L-Lys-D-Ala-D-Ala) + di-trans,poly-cis-Undecaprenyl phosphate <=> UMP + MurAc(oyl-L-Ala-D-gamma-Glu-L-Lys-D-Ala-D-Ala)-diphospho-undecaprenol (R05629, EC 2.7.8.13). Catalysed by phospho-N-acetylmuramoyl-pentapeptide-transferase: mraY.
* MurAc(oyl-L-Ala-D-gamma-Glu-L-Lys-D-Ala-D-Ala)-diphospho-undecaprenol <=> Undecaprenyl-diphospho-N-acetylmuramoyl-(N-acetylglucosamine)-L-alanyl-gamma-D-glutamyl-L-lysyl-D-alanyl-D-alanine. MurAc(oyl-L-Ala-D-gamma-Glu-L-Lys-D-Ala-D-Ala)-diphospho-undecaprenol + UDP-N-acetyl-alpha-D-glucosamine <=> Undecaprenyl-diphospho-N-acetylmuramoyl-(N-acetylglucosamine)-L-alanyl-gamma-D-glutamyl-L-lysyl-D-alanyl-D-alanine + UDP (R05662, EC 2.4.1.227). Catalysed by UDP-N-acetylglucosamine--N-acetylmuramyl-(pentapeptide) pyrophosphoryl-undecaprenol N-acetylglucosamine transferase: murG.
* XTP <=> Xanthosine 5'-phosphate. XTP + H2O <=> Xanthosine 5'-phosphate + Diphosphate (R02720, EC 3.6.1.66). Catalysed by XTP/dITP diphosphohydrolase: rdgB.
* Pantetheine <=> Pantetheine 4'-phosphate. ATP + Pantetheine <=> ADP + Pantetheine 4'-phosphate (R02971, EC 2.7.1.33). Catalysed by type III pantothenate kinase: Q9312_09385.
* Leukotriene B4 <=> Leukotriene A4. Leukotriene A4 + H2O <=> Leukotriene B4 (R03057, EC 3.3.2.6). Catalysed by leukotriene-A4 hydrolase: Q9312_05305.
* N-Formyl-L-aspartate <=> L-Aspartate. N-Formyl-L-aspartate + H2O <=> Formate + L-Aspartate (R00526, EC 3.5.1.15). Catalysed by aspartoacylase: Q9312_17855.
* UDP-N-acetylmuramoyl-L-alanine <=> UDP-N-acetylmuramate. ATP + UDP-N-acetylmuramate + L-Alanine <=> ADP + Orthophosphate + UDP-N-acetylmuramoyl-L-alanine (R03193, EC 6.3.2.8). Catalysed by UDP-N-acetylmuramate--alanine ligase: murC (Q9312_07095).
* O-Acetyl-L-homoserine <=> L-Cystathionine. O-Acetyl-L-homoserine + L-Cysteine <=> L-Cystathionine + Acetate (R03217, EC 2.5.1.48). Catalysed by cystathionine gamma-synthase: metB.
* 3'-AMP <=> Adenosine. 3'-AMP + H2O <=> Adenosine + Orthophosphate (R01562, EC 3.1.3.6). Catalysed by 5'/3'-nucleotidase: surE.
* 3'-UMP <=> Uridine. 3'-UMP + H2O <=> Uridine + Orthophosphate (R01877, EC 3.1.3.6). Catalysed by 5'/3'-nucleotidase: surE.
* Carbamate <=> Carbamoyl phosphate. ATP + Carbamate <=> ADP + Carbamoyl phosphate (R01395, EC 6.3.5.5). Catalysed by carbamoyl-phosphate synthase large subunit: carB; carbamoyl-phosphate synthase small subunit: carA.
* L-Selenocysteine <=> L-Alanine + Hydrogen selenide. L-Selenocysteine + Reduced acceptor <=> Hydrogen selenide + L-Alanine + Acceptor (R03599, EC 4.4.1.16). Catalysed by cysteine desulfurase / selenocysteine lyase: Q9312_01435.
* Linoleate <=> Phosphatidylcholine. Phosphatidylcholine + H2O <=> 1-Acyl-sn-glycero-3-phosphocholine + Linoleate (R07064, EC 3.1.1.4). Catalysed by phospholipase A1/A2: Q9312_13755.
* Glutaminyl-tRNA <=> L-Glutamine. ATP + L-Glutamine + tRNA(Gln) <=> AMP + Diphosphate + Glutaminyl-tRNA (R03652, EC 6.1.1.18). Catalysed by glutaminyl-tRNA synthetase: Q9312_15810.
* Phylloquinone <=> Phylloquinol. Phylloquinone + NADH + H+ <=> Phylloquinol + NAD+ (R03816, EC 1.6.5.2). Catalysed by NAD(P)H dehydrogenase (quinone): wrbA.
* 3'-CMP <=> Cytidine. 3'-CMP + H2O <=> Cytidine + Orthophosphate (R02370, EC 3.1.3.6). Catalysed by 5'/3'-nucleotidase: surE.
* 3-Hydroxyisovaleryl-CoA <=> 3-Methylcrotonyl-CoA. 3-Hydroxyisovaleryl-CoA <=> 3-Methylcrotonyl-CoA + H2O (R04137, EC 4.2.1.17). Catalysed by 3-hydroxyacyl-CoA dehydrogenase / enoyl-CoA hydratase / 3-hydroxybutyryl-CoA epimerase: fadJ; 3-hydroxyacyl-CoA dehydrogenase / enoyl-CoA hydratase / 3-hydroxybutyryl-CoA epimerase / enoyl-CoA isomerase: fadB.
* Globoside <=> alpha-D-Galactosyl-(1->4)-beta-D-galactosyl-(1->4)-beta-D-glucosyl-(1<->1)-ceramide. alpha-D-Galactosyl-(1->4)-beta-D-galactosyl-(1->4)-beta-D-glucosyl-(1<->1)-ceramide + N-Acetyl-D-galactosamine <=> Globoside + H2O (R04184, EC 3.2.1.52). Catalysed by hexosaminidase: Q9312_15645.
* (2S,3S)-3-Hydroxy-2-methylbutanoyl-CoA <=> 2-Methylacetoacetyl-CoA. (2S,3S)-3-Hydroxy-2-methylbutanoyl-CoA + NAD+ <=> 2-Methylacetoacetyl-CoA + NADH + H+ (R04203, EC 1.1.1.35). Catalysed by 3-hydroxyacyl-CoA dehydrogenase / enoyl-CoA hydratase / 3-hydroxybutyryl-CoA epimerase: fadJ; 3-hydroxyacyl-CoA dehydrogenase / enoyl-CoA hydratase / 3-hydroxybutyryl-CoA epimerase / enoyl-CoA isomerase: fadB.
* (2S,3S)-3-Hydroxy-2-methylbutanoyl-CoA <=> 2-Methylbut-2-enoyl-CoA. (2S,3S)-3-Hydroxy-2-methylbutanoyl-CoA <=> 2-Methylbut-2-enoyl-CoA + H2O (R04204, EC 4.2.1.17). Catalysed by 3-hydroxyacyl-CoA dehydrogenase / enoyl-CoA hydratase / 3-hydroxybutyryl-CoA epimerase: fadJ; 3-hydroxyacyl-CoA dehydrogenase / enoyl-CoA hydratase / 3-hydroxybutyryl-CoA epimerase / enoyl-CoA isomerase: fadB.
* 2-Methylbut-2-enoyl-CoA <=> (S)-2-Methylbutanoyl-CoA. (S)-2-Methylbutanoyl-CoA + Acceptor <=> 2-Methylbut-2-enoyl-CoA + Reduced acceptor (R03172, EC 1.3.8.1, 1.3.8.7). Catalysed by butyryl-CoA dehydrogenase: Q9312_04930; acyl-CoA dehydrogenase: Q9312_05110, Q9312_13215.
* N-Acetyl-D-galactosaminyl-(N-acetylneuraminyl)-D-galactosyl-D-glucosylceramide <=> GM3. N-Acetyl-D-galactosaminyl-(N-acetylneuraminyl)-D-galactosyl-D-glucosylceramide + H2O <=> GM3 + N-Acetyl-D-galactosamine (R04586, EC 3.2.1.52). Catalysed by hexosaminidase: Q9312_15645.
* Phenylpropanoate <=> cis-3-(Carboxy-ethyl)-3,5-cyclo-hexadiene-1,2-diol. Phenylpropanoate + Oxygen + NADH + H+ <=> cis-3-(Carboxy-ethyl)-3,5-cyclo-hexadiene-1,2-diol + NAD+ (R06782, EC 1.14.12.19). Catalysed by 3-phenylpropionate/trans-cinnamate dioxygenase ferredoxin reductase component: Q9312_13625.
* Se-Methyl-L-selenocysteine <=> Methaneselenol. Se-Methyl-L-selenocysteine + H2O <=> Pyruvate + Ammonia + Methaneselenol (R09366, EC 4.4.1.1). Catalysed by cystathionine gamma-lyase: Q9312_04685, Q9312_17495.
* L-Selenocysteine <=> L-Selenocystathionine. O-Phosphorylhomoserine + L-Selenocysteine <=> L-Selenocystathionine + Orthophosphate (R04944, EC 2.5.1.48). Catalysed by cystathionine gamma-synthase: metB.
* Selenohomocysteine <=> L-Selenomethionine. Selenohomocysteine + 5-Methyltetrahydropteroyltri-L-glutamate <=> L-Selenomethionine + Tetrahydropteroyltri-L-glutamate (R09365, EC 2.1.1.13). Catalysed by 5-methyltetrahydrofolate--homocysteine methyltransferase: metH.
* L-Selenomethionine <=> Methaneselenol. L-Selenomethionine + H2O <=> Methaneselenol + Ammonia + 2-Oxobutanoate (R04770, EC 4.4.1.1, 4.4.1.11). Catalysed by cystathionine gamma-lyase: Q9312_04685, Q9312_17495; methionine-gamma-lyase: megL.
* L-Selenomethionine <=> Selenomethionyl-tRNA(Met). ATP + L-Selenomethionine + tRNA(Met) <=> AMP + Diphosphate + Selenomethionyl-tRNA(Met) (R04773, EC 6.1.1.10). Catalysed by methionyl-tRNA synthetase: metG (Q9312_00850).
* L-Selenocysteine <=> L-Selenocystathionine. O-Succinyl-L-homoserine + L-Selenocysteine <=> L-Selenocystathionine + Succinate (R04946, EC 2.5.1.48). Catalysed by cystathionine gamma-synthase: metB.
* GA2 <=> Lactosylceramide. GA2 + H2O <=> Lactosylceramide + N-Acetyl-D-galactosamine (R03492, EC 3.2.1.52). Catalysed by hexosaminidase: Q9312_15645.
* Guanosine 3'-phosphate <=> Guanosine. Guanosine 3'-phosphate + H2O <=> Guanosine + Orthophosphate (R02148, EC 3.1.3.6). Catalysed by 5'/3'-nucleotidase: surE.
* trans-3-Chloroallyl aldehyde <=> trans-3-Chloro-2-propene-1-ol. trans-3-Chloro-2-propene-1-ol + NAD+ <=> trans-3-Chloroallyl aldehyde + NADH + H+ (R05233, EC 1.1.1.1). Catalysed by S-(hydroxymethyl)glutathione dehydrogenase / alcohol dehydrogenase: Q9312_00675.
* cis-3-Chloroallyl aldehyde <=> cis-3-Chloro-2-propene-1-ol. cis-3-Chloro-2-propene-1-ol + NAD+ <=> cis-3-Chloroallyl aldehyde + NADH + H+ (R05234, EC 1.1.1.1). Catalysed by S-(hydroxymethyl)glutathione dehydrogenase / alcohol dehydrogenase: Q9312_00675.
* L-Allothreonine <=> Glycine. L-Allothreonine <=> Glycine + Acetaldehyde (R06171, EC 4.1.2.48). Catalysed by threonine aldolase: ltaE.
* 1-(1-Alkenyl)-sn-glycero-3-phosphoethanolamine <=> O-1-Alk-1-enyl-2-acyl-sn-glycero-3-phosphoethanolamine. O-1-Alk-1-enyl-2-acyl-sn-glycero-3-phosphoethanolamine + H2O <=> 1-(1-Alkenyl)-sn-glycero-3-phosphoethanolamine + Carboxylate (R07379, EC 3.1.1.4). Catalysed by phospholipase A1/A2: Q9312_13755.
* Linamarin <=> Acetone cyanohydrin. Linamarin + H2O <=> Acetone cyanohydrin + beta-D-Glucose (R10040, EC 3.2.1.21). Catalysed by beta-glucosidase: Q9312_17900.
* (S)-2-Aminobutanoate <=> 2-Oxobutanoate. (S)-2-Aminobutanoate + 2-Oxoglutarate <=> 2-Oxobutanoate + L-Glutamate (R10991, EC 2.6.1.42). Catalysed by branched-chain amino acid aminotransferase: Q9312_05340, Q9312_16365.
* (S)-2-Aminobutanoate <=> gamma-L-Glutamyl-L-2-aminobutyrate. ATP + L-Glutamate + (S)-2-Aminobutanoate <=> ADP + Orthophosphate + gamma-L-Glutamyl-L-2-aminobutyrate (R10993, EC 6.3.2.2). Catalysed by glutamate---cysteine ligase: gshA.
* gamma-L-Glutamyl-L-2-aminobutyrate <=> Ophthalmate. ATP + gamma-L-Glutamyl-L-2-aminobutyrate + Glycine <=> ADP + Orthophosphate + Ophthalmate (R10994, EC 6.3.2.3). Catalysed by glutathione synthase: gshB.
* H. pylori KDO2-lipid IVA <=> Stearoyl-KDO2-lipid IVA. Octadecanoyl-[acyl-carrier protein] + H. pylori KDO2-lipid IVA <=> Stearoyl-KDO2-lipid IVA + Acyl-carrier protein (R12193, EC 2.3.1.-). Catalysed by Kdo2-lipid IVA lauroyltransferase/acyltransferase: Q9312_12335, Q9312_12340, lpxL.
* Acyl-[acyl-carrier protein] <=> Acyl phosphate. Acyl-[acyl-carrier protein] + Orthophosphate <=> Acyl phosphate + Acyl-carrier protein (R12240, EC 2.3.1.274). Catalysed by phosphate acyltransferase: plsX (Q9312_02045).
* Daidzin <=> Daidzein. Daidzin + H2O <=> Daidzein + beta-D-Glucose (R13051, EC 3.2.1.21). Catalysed by beta-glucosidase: Q9312_17900.
* Acyl-[acyl-carrier protein] + Malonyl-[acyl-carrier protein] <=> 3-Oxoacyl-[acyl-carrier protein] + CO2 + Acyl-carrier protein (R02768, EC 2.3.1.179, 2.3.1.41). Catalysed by 3-oxoacyl-[acyl-carrier-protein] synthase I: fabB; 3-oxoacyl-[acyl-carrier-protein] synthase II: fabF.

## Other genes on the map
* ccoN (Q9312_18260): cytochrome-c oxidase, cbb3-type subunit I [K00404; EC 7.1.1.9]
* ccoO (Q9312_18255): cytochrome-c oxidase, cbb3-type subunit II [K00405]
* ccoP (Q9312_18245): cytochrome-c oxidase, cbb3-type subunit III [K00406]
* Q9312_18250: cbb3-type cytochrome c oxidase subunit 3 [K00407]
* petA (Q9312_07200): ubiquinol-cytochrome c reductase iron-sulfur subunit [K00411; EC 7.1.1.8]
* Q9312_07195: cytochrome b N-terminal domain-containing protein [K00412]
* Q9312_07190: cytochrome c1 [K00413]
* cydX (Q9312_08480): cytochrome bd-I oxidase subunit CydX [K00424; EC 7.1.1.7]
* Q9312_04185: fatty acid desaturase [K00507; EC 1.14.19.1]
* atpB (Q9312_12400): F0F1 ATP synthase subunit [K02108]
* Q9312_12390: F0F1 ATP synthase subunit [K02109]
* atpE (Q9312_12395): F0F1 ATP synthase subunit [K02110]
* atpA (Q9312_12380): F0F1 ATP synthase subunit alpha [K02111; EC 7.1.2.2, 7.2.2.1]
* atpD (Q9312_12370): F0F1 ATP synthase subunit beta [K02112; EC 7.1.2.2, 7.2.2.1]
* Q9312_12385: F0F1 ATP synthase subunit delta [K02113]
* Q9312_12365: F0F1 ATP synthase subunit epsilon [K02114]
* atpG (Q9312_12375): F0F1 ATP synthase subunit gamma [K02115]
* Q9312_13935: cytochrome c oxidase assembly protein [K02258]
* ctaD (Q9312_13930): cytochrome c oxidase subunit I [K02274; EC 7.1.1.9]
* coxB (Q9312_13925): cytochrome c oxidase subunit II [K02275; EC 7.1.1.9]
* Q9312_13940: cytochrome c oxidase subunit 3 [K02276; EC 7.1.1.9]
* Q9312_07130: penicillin-binding transpeptidase domain-containing protein [K03587; EC 3.4.16.4]
* mrcB (Q9312_09675): penicillin-binding protein 1B [K05365; EC 2.4.99.28, 3.4.16.4]
* Q9312_14615: penicillin-binding protein 1A [K05366; EC 2.4.99.28, 3.4.16.4]
* pbpC (Q9312_12165): penicillin-binding protein 1C [K05367; EC 2.4.99.28]
* mrdA (Q9312_15185): penicillin-binding protein 2 [K05515; EC 3.4.16.4]
* Q9312_15205: D-alanyl-D-alanine carboxypeptidase family protein [K07258; EC 3.4.16.4]
* Q9312_02335: fumarylacetoacetate hydrolase family protein [K29029; EC 5.3.2.2]

Name of this pathway: Metabolic pathways - Pleionea litopenaei
KEGG pathway plei01100

## Modules complete in this genome
* Valine/isoleucine biosynthesis, pyruvate => valine / 2-oxobutanoate => isoleucine (M00019)
* Serine biosynthesis, glycerate-3P => serine (M00020)
* Cysteine biosynthesis, serine => cysteine (M00021)
* Shikimate pathway, phosphoenolpyruvate + erythrose-4P => chorismate (M00022)
* Tryptophan biosynthesis, chorismate => tryptophan (M00023)
* Riboflavin biosynthesis, plants and bacteria, GTP => riboflavin/FMN/FAD (M00125)
* Tetrahydrofolate biosynthesis, GTP => THF (M00126)
* Ornithine biosynthesis, glutamate => ornithine (M00028)
* De novo purine biosynthesis, PRPP + glutamine => IMP (M00048)
* Adenine ribonucleotide biosynthesis, IMP => ADP,ATP (M00049)
* Guanine ribonucleotide biosynthesis, IMP => GDP,GTP (M00050)
* Pyrimidine ribonucleotide biosynthesis, UMP => UDP/UTP,CDP/CTP (M00052)
* Cytochrome c oxidase, cbb3-type (M00156)
* Deoxyribonucleotide biosynthesis, ADP/GDP/CDP/UDP => dATP/dGTP/dCTP/dUTP (M00053)
* Leucine degradation, leucine => acetoacetate + acetyl-CoA (M00036)
* beta-Oxidation, acyl-CoA synthesis (M00086)
* Polyamine biosynthesis, arginine => agmatine => putrescine => spermidine (M00133)
* CMP-KDO biosynthesis, ribulose-5P => CMP-KDO (M00063)
* Cytochrome bd ubiquinol oxidase (M00153)
* Cysteine biosynthesis, homocysteine + serine => cysteine (M00338)
* NADH:quinone oxidoreductase, prokaryotes (M00144)
* Succinate dehydrogenase, prokaryotes (M00149)
* Citrate cycle, first carbon oxidation, oxaloacetate => 2-oxoglutarate (M00010)
* Citrate cycle, second carbon oxidation, 2-oxoglutarate => oxaloacetate (M00011)
* Glycolysis, core module involving three-carbon compounds (M00002)
* Pentose phosphate pathway (Pentose phosphate cycle) (M00004)
* PRPP biosynthesis, ribose-5P => PRPP (M00005)
* Pentose phosphate pathway, oxidative phase, glucose-6P => ribulose-5P (M00006)
* Glycolysis (Embden-Meyerhof pathway), glucose => pyruvate (M00001)
* NAD biosynthesis, aspartate => quinolinate => NAD (M00115)
* Ubiquinone biosynthesis, prokaryotes, chorismate (+ polyprenyl-PP) => ubiquinol (M00117)
* Glutathione biosynthesis, glutamate => glutathione (M00118)
* Pentose phosphate pathway, non-oxidative phase, fructose-6P => ribose-5P (M00007)
* Entner-Doudoroff pathway, glucose-6P => glyceraldehyde-3P + pyruvate (M00008)
* Citrate cycle (TCA cycle, Krebs cycle) (M00009)
* Proline biosynthesis, glutamate => proline (M00015)
* Lysine biosynthesis, succinyl-DAP pathway, aspartate => lysine (M00016)
* Threonine biosynthesis, aspartate => homoserine => threonine (M00018)
* Coenzyme A biosynthesis, pantothenate => CoA (M00120)
* Heme biosynthesis, plants and bacteria, glutamate => heme (M00121)
* Cobalamin biosynthesis, cobyrinate a,c-diamide => cobalamin (M00122)
* Cytochrome bc1 complex respiratory unit (M00151)
* Cytochrome c oxidase, prokaryotes (M00155)
* UDP-Glc biosynthesis, Glc => UDP-Glc (M00549)
* Glycine cleavage system (M00621)
* Isoleucine biosynthesis, threonine => 2-oxobutanoate => isoleucine (M00570)
* F-type ATPase, prokaryotes and chloroplasts (M00157)
* Leucine biosynthesis, 2-oxoisovalerate => 2-oxoisocaproate (M00432)
* Fatty acid biosynthesis, initiation (M00082)
* Fatty acid biosynthesis, elongation (M00083)
* Pyruvate oxidation, pyruvate => acetyl-CoA (M00307)
* beta-Oxidation (M00087)
* Phosphatidylethanolamine (PE) biosynthesis, PA => PS => PE (M00093)
* Arginine biosynthesis, ornithine => arginine (M00844)
* Siroheme biosynthesis, glutamyl-tRNA => siroheme (M00846)
* Glycogen degradation, glycogen => glucose-6P (M00855)
* Lipoic acid biosynthesis, plants and bacteria, octanoyl-ACP => dihydrolipoyl-E2/H (M00881)
* Molybdenum cofactor biosynthesis, GTP => molybdenum cofactor (M00880)
* UDP-L-FucNAc biosynthesis, UDP-GlcNAc => UDP-L-FucNAc (M00923)
* Proline degradation, proline => glutamate (M00970)
* UDP-GlcNAc biosynthesis, prokaryotes, Fru-6P => UDP-GlcNAc (M00909)
* UDP-MurNAc biosynthesis, Fru-6P => UDP-MurNAc (M00995)
* UDP-GlcA/GalA biosynthesis, UDP-Glc => UDP-GlcA => UDP-GalA (M00999)
* UDP-MurNAc biosynthesis, anhMurNAc => UDP-MurNAc (M00996)
* Methylcitrate cycle (M00982)
* GDP-Man biosynthesis, Fru-6P => GDP-Man (M01000)

## Related pathways
* Glycolysis / Gluconeogenesis; Citrate cycle (TCA cycle); Pentose phosphate pathway; Pentose and glucuronate interconversions; Fructose and mannose metabolism; Galactose metabolism; Ascorbate and aldarate metabolism; Fatty acid biosynthesis; Fatty acid degradation; Mycolic acid biosynthesis; Secondary bile acid biosynthesis; Ubiquinone and other terpenoid-quinone biosynthesis; Oxidative phosphorylation; Arginine biosynthesis; Purine metabolism; Pyrimidine metabolism; Alanine, aspartate and glutamate metabolism; Glycine, serine and threonine metabolism; Monobactam biosynthesis; Cysteine and methionine metabolism; Valine, leucine and isoleucine degradation; Valine, leucine and isoleucine biosynthesis; Lysine biosynthesis; Lysine degradation; Arginine and proline metabolism; Carbapenem biosynthesis; Histidine metabolism; Tyrosine metabolism; Phenylalanine metabolism; Benzoate degradation; Tryptophan metabolism; Phenylalanine, tyrosine and tryptophan biosynthesis; Novobiocin biosynthesis; beta-Alanine metabolism; Taurine and hypotaurine metabolism; Selenocompound metabolism; Cyanoamino acid metabolism; D-Amino acid metabolism; Glutathione metabolism; Starch and sucrose metabolism; Other glycan degradation; Amino sugar and nucleotide sugar metabolism; Streptomycin biosynthesis; Polyketide sugar unit biosynthesis; Acarbose and validamycin biosynthesis; Lipopolysaccharide biosynthesis; Biosynthesis of various nucleotide sugars; Exopolysaccharide biosynthesis; Peptidoglycan biosynthesis; Teichoic acid biosynthesis; Glycerolipid metabolism; Inositol phosphate metabolism; Glycerophospholipid metabolism; Ether lipid metabolism; Arachidonic acid metabolism; alpha-Linolenic acid metabolism; Sphingolipid metabolism; Pyruvate metabolism; Chloroalkane and chloroalkene degradation; Naphthalene degradation; Aminobenzoate degradation; Glyoxylate and dicarboxylate metabolism; Propanoate metabolism; Styrene degradation; Butanoate metabolism; C5-Branched dibasic acid metabolism; One carbon pool by folate; Methane metabolism; Carbon fixation by Calvin cycle; Other carbon fixation pathways; Thiamine metabolism; Riboflavin metabolism; Vitamin B6 metabolism; Nicotinate and nicotinamide metabolism; Pantothenate and CoA biosynthesis; Biotin metabolism; Lipoic acid metabolism; Folate biosynthesis; Porphyrin metabolism; Terpenoid backbone biosynthesis; Pinene, camphor and geraniol degradation; Nitrogen metabolism; Sulfur metabolism; Caprolactam degradation; Degradation of flavonoids; Biosynthesis of various siderophores; Steroid degradation; Biosynthesis of various plant secondary metabolites; Biosynthesis of unsaturated fatty acids
